D-Alanine metabolism in Corynebacterium efficiens (strain DSM 44549 / YS-314 / AJ 12310 / JCM 11189 / NBRC 100395)
Subsystem of Path2Models BMID000000141071, a genome-scale metabolic model of Corynebacterium efficiens (strain DSM 44549 / YS-314 / AJ 12310 / JCM 11189 / NBRC 100395). It holds 2 reactions and 4 genes.
The model assigns no subsystems; reactions are grouped by the KEGG pathway of their KEGG reaction, so a group may be only a fragment of its pathway. Arrows are two-way because the pipeline did not curate directions.

1. D-alanine:D-alanine ligase (ADP-forming), EC 6.3.2.4
   H(+) + D-alanyl-D-alanine + ADP + phosphate ⇌ 2 D-alanine zwitterion + ATP  (intracellular)
   Genes: CE1431 or MetaCyc_GJW8_1456_MONOMER

2. alanine racemase, EC 5.1.1.1
   D-alanine zwitterion ⇌ L-alanine zwitterion  (intracellular)
   Genes: CE0593 or MetaCyc_GJW8_606_MONOMER